Pentose and glucuronate interconversions in Intestinimonas butyriciproducens
Subsystem of KBase model GCF_001454945.1, a genome-scale metabolic model of Intestinimonas butyriciproducens. It holds 9 reactions and 11 genes.
The model file names no subsystems; reactions are grouped by the subsystem or pathway that their identifiers have in BiGG, VMH, KEGG or MetaCyc, so a group may be only a fragment of its pathway.

1. ATP:D-xylulose 5-phosphotransferase (rxn01199_c0), EC 2.7.1.17
   ATP + D-Lyxulose <-> ADP + H+ + D-Xylulose5-phosphate  (cytosol)
   Genes: IB211_RS14860
   KEGG R01639

2. UTP:alpha-D-glucose-1-phosphate uridylyltransferase (rxn00213_c0), EC 2.7.7.9
   UTP + Glucose-1-phosphate <-> PPi + UDP-glucose  (cytosol)
   Genes: IB211_RS02915
   KEGG R00289

3. D-Galacturonate aldose-ketose-isomerase (rxn01457_c0), EC 5.3.1.12
   D-Galacturonate <-> D-Tagaturonate  (cytosol)
   Genes: IB211_RS01425 and IB211_RS03605 and IB211_RS03610
   KEGG R01983

4. D-Altronate:NAD+ 3-oxidoreductase (rxn01857_c0), EC 1.1.1.58
   NAD + D-Altronate <-> NADH + H+ + D-Tagaturonate  (cytosol)
   Genes: IB211_RS01405
   KEGG R02555

5. D-Mannonate:NAD+ 5-oxidoreductase (rxn01775_c0), EC 1.1.1.57
   NAD + D-Mannonate <-> NADH + H+ + D-Fructuronate  (cytosol)
   Genes: IB211_RS01465 and IB211_RS03595
   KEGG R02454

6. D-glucuronate aldose-ketose-isomerase (rxn01080_c0), EC 5.3.1.12
   Glucuronate <-> D-Fructuronate  (cytosol)
   Genes: IB211_RS01425 and IB211_RS03605 and IB211_RS03610
   KEGG R01482

7. L-Arabitol:NADP+ 1-oxidoreductase (rxn01291_c0), EC 1.1.1.21
   NADP + L-Lyxitol <-> NADPH + H+ + L-Arabinose  (cytosol)
   Genes: IB211_RS12880
   KEGG R01759

8. D-mannonate hydro-lyase (rxn03885_c0), EC 4.2.1.8
   D-Mannonate -> H2O + 2-keto-3-deoxygluconate  (cytosol)
   Genes: IB211_RS03600 and IB211_RS01470
   KEGG R05606

9. 2,5-dioxopentanoate:NADP+ 5-oxidoreductase (rxn00196_c0), EC 1.2.1.26, 1.2.1.3
   H2O + NADP + 2,5-Dioxopentanoate -> NADPH + 2-Oxoglutarate + 2 H+  (cytosol)
   KEGG R00264

Genes: IB211_RS14860, IB211_RS02915, IB211_RS01425, IB211_RS03605, IB211_RS03610, IB211_RS01405, IB211_RS01465, IB211_RS03595, IB211_RS12880, IB211_RS03600, IB211_RS01470